# Homologous recombination - Curtobacterium sp. C1
KEGG pathway curz03440
Organism: Curtobacterium sp. C1 (Prokaryotes > Bacteria > Actinomycetota > Curtobacterium)
Projected from a reference pathway through KEGG orthologs, so not all of it need apply to this organism.
Only part of this genome's gene assignments is listed here.
Class: Genetic Information Processing > Replication and repair

Homologous recombination (HR) is essential for the accurate repair of DNA double-strand breaks (DSBs), potentially lethal lesions. HR takes place in the late S-G2 phase of the cell cycle and involves the generation of a single-stranded region of DNA, followed by strand invasion, formation of a Holliday junction, DNA synthesis using the intact strand as a template, branch migration and resolution. It is investigated that RecA/Rad51 family proteins play a central role. The breast cancer susceptibility protein Brca2 and the RecQ helicase BLM (Bloom syndrome mutated) are tumor suppressors that maintain genome integrity, at least in part, through HR.

Genes
- dnaB (LQK89_16630): replicative DNA helicase [K02314; EC 5.6.2.3]
- dnaG (LQK89_06925): DNA primase [K02316; EC 2.7.7.101]
- polA (LQK89_08970): DNA polymerase I [K02335; EC 2.7.7.7]
- dnaE (LQK89_06640): DNA polymerase III subunit alpha [K02337; EC 2.7.7.7]
- dnaN (LQK89_00010): DNA polymerase III subunit beta [K02338; EC 2.7.7.7]
- LQK89_06770: DNA polymerase III subunit delta [K02340; EC 2.7.7.7]
- ruvB (LQK89_08405): holliday junction DNA helicase RuvB [K03551; EC 5.6.2.4]
- recA (LQK89_05620): recombination protein RecA [K03553]
- recO (LQK89_06875): DNA repair protein RecO (recombination protein O) [K03584]
- recF (LQK89_00020): DNA replication and repair protein RecF [K03629]
- recN (LQK89_14150): DNA repair protein RecN (Recombination protein N) [K03631]
- LQK89_05745: RecQ family ATP-dependent DNA helicase [K03654; EC 5.6.2.4]
- LQK89_04510: ATP-dependent helicase [K03657; EC 5.6.2.4]
